Metabolic pathways - Amycolatopsis roodepoortensis (part 8 of 10)
KEGG pathway aroo01100
Organism: Amycolatopsis roodepoortensis (Prokaryotes > Bacteria > Actinomycetota > Amycolatopsis)
Projected from a reference pathway through KEGG orthologs, so not all of it need apply to this organism.

[Further reactions]
Tetrahydrofolate <=> 5,10-Methenyltetrahydrofolate. 5'-Phosphoribosylglycinamide + 5,10-Methenyltetrahydrofolate + H2O <=> 5'-Phosphoribosyl-N-formylglycinamide + Tetrahydrofolate (R04326, EC 2.1.2.2). Catalysed by phosphoribosylglycinamide formyltransferase 1: purN.
L-Methionine <=> Methanethiol. O-Acetyl-L-homoserine + Methanethiol <=> L-Methionine + Acetate (R00651, EC 2.5.1.49). Catalysed by O-acetylhomoserine (thiol)-lyase: NQK81_32270, NQK81_37005.
Thiosulfate <=> Sulfite. Thiosulfate + Cyanide ion <=> Sulfite + Thiocyanate (R01931, EC 2.8.1.1). Catalysed by thiosulfate/3-mercaptopyruvate sulfurtransferase: NQK81_10425, NQK81_23820.
Adenylyl sulfate <=> P1,P4-Bis(5'-adenosyl)tetraphosphate. Adenylyl sulfate + ATP <=> Sulfate + P1,P4-Bis(5'-adenosyl)tetraphosphate (R01618, EC 2.7.7.53). Catalysed by ATP adenylyltransferase: NQK81_43645.
AMP <=> Adenosine. ATP + Adenosine <=> ADP + AMP (R00185, EC 2.7.1.20). Catalysed by adenosine kinase: NQK81_38030.
Adenosine <=> Adenine. Adenosine + Orthophosphate <=> Adenine + alpha-D-Ribose 1-phosphate (R01561, EC 2.4.2.1). Catalysed by purine-nucleoside phosphorylase: NQK81_18370; purine-nucleoside/S-methyl-5'-thioadenosine phosphorylase / adenosine deaminase: pgeF.
AMP <=> Adenine. AMP + Diphosphate <=> Adenine + 5-Phospho-alpha-D-ribose 1-diphosphate (R00190, EC 2.4.2.7). Catalysed by adenine phosphoribosyltransferase: NQK81_43975.
P1,P4-Bis(5'-adenosyl)tetraphosphate <=> ADP. ADP + ATP <=> Orthophosphate + P1,P4-Bis(5'-adenosyl)tetraphosphate (R00126, EC 2.7.7.53). Catalysed by ATP adenylyltransferase: NQK81_43645.
ATP <=> 3',5'-Cyclic AMP. ATP <=> 3',5'-Cyclic AMP + Diphosphate (R00089, EC 4.6.1.1). Catalysed by adenylate cyclase: NQK81_05275, NQK81_27115, NQK81_33945.
3',5'-Cyclic AMP <=> AMP. 3',5'-Cyclic AMP + H2O <=> AMP (R00191, EC 3.1.4.53). Catalysed by 3',5'-cyclic-AMP phosphodiesterase: NQK81_37795.
dATP <=> dADP. dATP + Pyruvate <=> dADP + Phosphoenolpyruvate (R01138, EC 2.7.1.40). Catalysed by pyruvate kinase: pyk.
dADP <=> dAMP. ATP + dAMP <=> ADP + dADP (R01547, EC 2.7.4.3). Catalysed by adenylate kinase: NQK81_19405.
dAMP <=> Deoxyadenosine. dAMP + H2O <=> Deoxyadenosine + Orthophosphate (R02088, EC 3.1.3.5). Catalysed by 5'-nucleotidase: NQK81_24685; 5'-nucleotidase: NQK81_29125; 5'/3'-nucleotidase: NQK81_05895, NQK81_43335.
Deoxyadenosine <=> Deoxyinosine. Deoxyadenosine + H2O <=> Deoxyinosine + Ammonia (R02556, EC 3.5.4.4). Catalysed by adenosine deaminase: NQK81_18555, add.
Deoxyadenosine <=> Adenine. Deoxyadenosine + Orthophosphate <=> Adenine + 2-Deoxy-D-ribose 1-phosphate (R02557, EC 2.4.2.1). Catalysed by purine-nucleoside phosphorylase: NQK81_18370.
Dimethyl sulfone <=> Methanesulfonic acid. Dimethyl sulfone + 2 Reduced FMN + 2 Oxygen <=> Methanesulfonic acid + Formaldehyde + 2 FMN + 2 H2O (R10203, EC 1.14.14.35). Catalysed by dimethylsulfone monooxygenase: sfnG (NQK81_17040).
Methanesulfonic acid <=> Sulfite. Methanesulfonic acid + Reduced FMN + Oxygen <=> FMN + Sulfite + H2O + Formaldehyde (R10206, EC 1.14.14.34, 1.14.14.5). Catalysed by FMN reductase: NQK81_16395, NQK81_23275; alkanesulfonate monooxygenase: NQK81_04140, NQK81_24240.
L-Methionine <=> Methanethiol. L-Methionine + H2O <=> Methanethiol + Ammonia + 2-Oxobutanoate (R00654, EC 4.4.1.11). Catalysed by methionine-gamma-lyase: NQK81_28300, NQK81_33210.
Cob(I)yrinate a,c diamide <=> Adenosyl cobyrinate a,c diamide. Cob(I)yrinate a,c diamide + ATP <=> Adenosyl cobyrinate a,c diamide + Triphosphate (R05220, EC 2.5.1.17). Catalysed by cob(I)alamin adenosyltransferase: NQK81_33060; cob(I)alamin adenosyltransferase: cobO.
1-(5'-Phosphoribosyl)-5-amino-4-imidazolecarboxamide <=> 5-Amino-4-imidazolecarboxyamide. 1-(5'-Phosphoribosyl)-5-amino-4-imidazolecarboxamide + Diphosphate <=> 5-Amino-4-imidazolecarboxyamide + 5-Phospho-alpha-D-ribose 1-diphosphate (R04378, EC 2.4.2.7). Catalysed by adenine phosphoribosyltransferase: NQK81_43975.
Hypoxanthine <=> Deoxyinosine. Deoxyinosine + Orthophosphate <=> Hypoxanthine + 2-Deoxy-D-ribose 1-phosphate (R02748, EC 2.4.2.1). Catalysed by purine-nucleoside phosphorylase: NQK81_18370.
IMP <=> Hypoxanthine. IMP + Diphosphate <=> Hypoxanthine + 5-Phospho-alpha-D-ribose 1-diphosphate (R01132, EC 2.4.2.8). Catalysed by hypoxanthine phosphoribosyltransferase: hpt.
IMP <=> GMP. IMP + Ammonia + NADP+ <=> GMP + NADPH + H+ (R01134, EC 1.7.1.7). Catalysed by GMP reductase: NQK81_31535.
Dimethylallyl diphosphate <=> tRNA containing 6-isopentenyladenosine. Dimethylallyl diphosphate + tRNA adenine <=> Diphosphate + tRNA containing 6-isopentenyladenosine (R01122, EC 2.5.1.75). Catalysed by tRNA dimethylallyltransferase: miaA (NQK81_10570).
3-Methyl-2-oxobutanoic acid <=> L-Valine. L-Valine + H2O + NAD+ <=> 3-Methyl-2-oxobutanoic acid + Ammonia + NADH + H+ (R01434, EC 1.4.1.23). Catalysed by valine dehydrogenase (NAD+): NQK81_14145.
3-Methyl-2-oxobutanoic acid <=> [Dihydrolipoyllysine-residue (2-methylpropanoyl)transferase] S-(2-methylpropanoyl)dihydrolipoyllysine. 3-Methyl-2-oxobutanoic acid + Enzyme N6-(lipoyl)lysine <=> [Dihydrolipoyllysine-residue (2-methylpropanoyl)transferase] S-(2-methylpropanoyl)dihydrolipoyllysine + CO2 (R01701, EC 1.2.4.4). Catalysed by 2-oxoisovalerate dehydrogenase E1 component subunit alpha: pdhA; 2-oxoisovalerate dehydrogenase E1 component subunit beta: NQK81_24855, NQK81_45185.
2-Oxobutanoate <=> 2-(alpha-Hydroxypropyl)thiamine diphosphate. 2-Oxobutanoate + Thiamin diphosphate <=> 2-(alpha-Hydroxypropyl)thiamine diphosphate + CO2 (R10996, EC 1.2.4.4). Catalysed by 2-oxoisovalerate dehydrogenase E1 component subunit alpha: pdhA; 2-oxoisovalerate dehydrogenase E1 component subunit beta: NQK81_24855, NQK81_45185.
2-(alpha-Hydroxypropyl)thiamine diphosphate <=> Enzyme N6-(S-propyldihydrolipoyl)lysine. 2-(alpha-Hydroxypropyl)thiamine diphosphate + Enzyme N6-(lipoyl)lysine <=> Enzyme N6-(S-propyldihydrolipoyl)lysine + Thiamin diphosphate (R10997, EC 1.2.4.4). Catalysed by 2-oxoisovalerate dehydrogenase E1 component subunit alpha: pdhA; 2-oxoisovalerate dehydrogenase E1 component subunit beta: NQK81_24855, NQK81_45185.
(S)-3-Methyl-2-oxopentanoic acid <=> [Dihydrolipoyllysine-residue (2-methylpropanoyl)transferase] S-(2-methylbutanoyl)dihydrolipoyllysine. (S)-3-Methyl-2-oxopentanoic acid + Enzyme N6-(lipoyl)lysine <=> [Dihydrolipoyllysine-residue (2-methylpropanoyl)transferase] S-(2-methylbutanoyl)dihydrolipoyllysine + CO2 (R04225, EC 1.2.4.4). Catalysed by 2-oxoisovalerate dehydrogenase E1 component subunit alpha: pdhA; 2-oxoisovalerate dehydrogenase E1 component subunit beta: NQK81_24855, NQK81_45185.
(S)-2-Methylbutanoyl-CoA <=> [Dihydrolipoyllysine-residue (2-methylpropanoyl)transferase] S-(2-methylbutanoyl)dihydrolipoyllysine. (S)-2-Methylbutanoyl-CoA + Enzyme N6-(dihydrolipoyl)lysine <=> CoA + [Dihydrolipoyllysine-residue (2-methylpropanoyl)transferase] S-(2-methylbutanoyl)dihydrolipoyllysine (R03174, EC 2.3.1.168). Catalysed by 2-oxoisovalerate dehydrogenase E2 component (dihydrolipoyl transacylase): NQK81_24860, NQK81_45180.
alpha-D-Glucose <=> D-Fructose (R00878, EC 5.3.1.5). Catalysed by xylose isomerase: xylA (NQK81_45225).
D-Fructose <=> D-Fructose 6-phosphate. ATP + D-Fructose <=> ADP + D-Fructose 6-phosphate (R00760, EC 2.7.1.4). Catalysed by fructokinase: NQK81_29560.
D-Fructose 1-phosphate <=> Glycerone phosphate. D-Fructose 1-phosphate <=> Glycerone phosphate + D-Glyceraldehyde (R02568, EC 4.1.2.13). Catalysed by fructose-bisphosphate aldolase, class II: fbaA, NQK81_40890.
D-Fructose 1-phosphate <=> D-Fructose 1,6-bisphosphate. ATP + D-Fructose 1-phosphate <=> ADP + D-Fructose 1,6-bisphosphate (R13203, EC 2.7.1.56). Catalysed by 1-phosphofructokinase: NQK81_05900.
alpha-D-Glucose <=> beta-D-Glucose (R01602, EC 5.1.3.3). Catalysed by aldose 1-epimerase: NQK81_29530.
beta-D-Glucose <=> beta-D-Glucose 6-phosphate. ATP + beta-D-Glucose <=> ADP + beta-D-Glucose 6-phosphate (R01600, EC 2.7.1.2). Catalysed by glucokinase: NQK81_10265, NQK81_14545.
beta-D-Glucose <=> beta-D-Glucose 6-phosphate. Polyphosphate + beta-D-Glucose <=> Polyphosphate + beta-D-Glucose 6-phosphate (R02187, EC 2.7.1.63). Catalysed by polyphosphate glucokinase: NQK81_09425.
alpha-D-Glucose <=> Dextrin. Dextrin + H2O <=> D-Glucose + Dextrin (R01791, EC 3.2.1.3). Catalysed by glucoamylase: NQK81_28830, NQK81_42980.
alpha-D-Glucose 6-phosphate <=> alpha-D-Glucose. Protein N(pi)-phospho-L-histidine + D-Glucose <=> Protein histidine + alpha-D-Glucose 6-phosphate (R02738, EC 2.7.1.199). Catalysed by sugar PTS system EIIA component: NQK81_08510.
CTP <=> CMP. CTP + H2O <=> CMP + Diphosphate (R00515, EC 3.6.1.-). Catalysed by nucleoside triphosphate pyrophosphatase: NQK81_18230.
CMP <=> Cytidine. CMP + H2O <=> Cytidine + Orthophosphate (R00511, EC 3.1.3.5). Catalysed by 5'-nucleotidase: NQK81_24685; 5'-nucleotidase: NQK81_29125; 5'/3'-nucleotidase: NQK81_05895, NQK81_43335.
Cytidine <=> Uridine. Cytidine + H2O <=> Uridine + Ammonia (R01878, EC 3.5.4.5). Catalysed by cytidine deaminase: NQK81_18570.
Uracil <=> Cytosine. Cytosine + H2O <=> Uracil + Ammonia (R00974, EC 3.5.4.1). Catalysed by cytosine/creatinine deaminase: NQK81_07705.
Uracil <=> Pseudouridine 5'-phosphate. Uracil + D-Ribose 5-phosphate <=> Pseudouridine 5'-phosphate + H2O (R01055, EC 4.2.1.70). Catalysed by pseudouridylate synthase: NQK81_09570.
CDP <=> CMP. ATP + CMP <=> ADP + CDP (R00512, EC 2.7.4.25). Catalysed by CMP/dCMP kinase: cmk (NQK81_41770).
dCTP <=> dUTP. dCTP + H2O <=> dUTP + Ammonia (R02325, EC 3.5.4.13). Catalysed by dCTP deaminase: dcd (NQK81_07495), dcd (NQK81_24610).
dUDP <=> dUMP. ATP + dUMP <=> ADP + dUDP (R02098, EC 2.7.4.9). Catalysed by dTMP kinase: NQK81_22855, NQK81_31940.
L-Lysine <=> (3S)-3,6-Diaminohexanoate (R00461, EC 5.4.3.2). Catalysed by lysine 2,3-aminomutase: NQK81_02595.
L-3-Aminobutyryl-CoA <=> Crotonoyl-CoA. L-3-Aminobutyryl-CoA <=> Crotonoyl-CoA + Ammonia (R03030, EC 4.3.1.14). Catalysed by 3-aminobutyryl-CoA ammonia-lyase: NQK81_11580.
D-Proline <=> 1-Pyrroline-2-carboxylate. D-Proline + Oxygen <=> 1-Pyrroline-2-carboxylate + Hydrogen peroxide (R02894, EC 1.4.3.3). Catalysed by D-amino-acid oxidase: NQK81_08780.
Cadaverine <=> 5-Aminopentanal. Cadaverine + H2O + Oxygen <=> 5-Aminopentanal + Ammonia + Hydrogen peroxide (R06740, EC 1.4.3.21). Catalysed by primary-amine oxidase: NQK81_04620.
L-Serine <=> D-Serine (R00589, EC 5.1.1.10). Catalysed by amino-acid racemase: NQK81_33360.
L-Serine <=> Dehydroalanine. L-Serine <=> Dehydroalanine + H2O (R00590, EC 4.3.1.17). Catalysed by L-serine dehydratase: NQK81_36390.
L-Serine <=> L-Cysteine. L-Serine + Hydrogen sulfide <=> L-Cysteine + H2O (R00891, EC 4.2.1.22). Catalysed by cystathionine beta-synthase: NQK81_31380, NQK81_35700.
L-Serine <=> 5,10-Methylenetetrahydromethanopterin. L-Serine + 5,6,7,8-Tetrahydromethanopterin <=> 5,10-Methylenetetrahydromethanopterin + Glycine + H2O (R09099, EC 2.1.2.1). Catalysed by glycine hydroxymethyltransferase: NQK81_22770, NQK81_36380.
D-Glycerate <=> 2-Hydroxy-3-oxopropanoate. D-Glycerate + NAD+ <=> 2-Hydroxy-3-oxopropanoate + NADH + H+ (R01745, EC 1.1.1.60). Catalysed by 2-hydroxy-3-oxopropionate reductase: NQK81_44245.
D-Glycerate <=> 2-Hydroxy-3-oxopropanoate. D-Glycerate + NADP+ <=> 2-Hydroxy-3-oxopropanoate + NADPH + H+ (R01747, EC 1.1.1.60). Catalysed by 2-hydroxy-3-oxopropionate reductase: NQK81_44245.
Chitin <=> N-Acetyl-D-glucosamine. Chitin + H2O <=> N-Acetyl-D-glucosamine + Chitin (R01206, EC 3.2.1.14). Catalysed by chitinase: NQK81_04260, NQK81_06025, NQK81_08620, NQK81_10200, NQK81_33740.
Chitin <=> Chitobiose. Chitin + H2O <=> Chitobiose + Chitin (R02334, EC 3.2.1.14). Catalysed by chitinase: NQK81_04260, NQK81_06025, NQK81_08620, NQK81_10200, NQK81_33740.
Chitobiose <=> N-Acetyl-D-glucosamine. Chitobiose + H2O <=> 2 N-Acetyl-D-glucosamine (R00022, EC 3.2.1.52). Catalysed by beta-N-acetylhexosaminidase: NQK81_16220, NQK81_22975, NQK81_31300; hexosaminidase: NQK81_12390, NQK81_30590, NQK81_41425.
Uroporphyrinogen I <=> Coproporphyrinogen I. Uroporphyrinogen I <=> Coproporphyrinogen I + 4 CO2 (R04972, EC 4.1.1.37). Catalysed by uroporphyrinogen decarboxylase: hemE.
Protoporphyrin <=> Magnesium protoporphyrin. ATP + Protoporphyrin + Magnesium cation + H2O <=> ADP + Orthophosphate + Magnesium protoporphyrin + 2 H+ (R03877, EC 6.6.1.1). Catalysed by magnesium chelatase subunit D: NQK81_14615; magnesium chelatase subunit I: NQK81_03635.
Heme <=> Heme O. Heme + H2O + trans,trans-Farnesyl diphosphate <=> Heme O + Diphosphate (R07411, EC 2.5.1.141). Catalysed by heme o synthase: NQK81_08095.
Heme O <=> Heme A. Heme O + H2O + 2 Acceptor <=> Heme A + 2 Reduced acceptor (R07412, EC 1.17.99.9). Catalysed by heme a synthase: NQK81_08045.
Heme <=> Biliverdin. Heme + 6 Reduced ferredoxin + 3 Oxygen + 6 H+ <=> Biliverdin + Fe2+ + CO + 6 Oxidized ferredoxin + 3 H2O (R11579, EC 1.14.15.20). Catalysed by heme oxygenase (biliverdin-producing, ferredoxin): NQK81_29250.
Hydroxyproline <=> L-1-Pyrroline-3-hydroxy-5-carboxylate. Hydroxyproline + NAD+ <=> L-1-Pyrroline-3-hydroxy-5-carboxylate + NADH + H+ (R03291, EC 1.5.1.2). Catalysed by pyrroline-5-carboxylate reductase: NQK81_02730, proC.
Hydroxyproline <=> L-1-Pyrroline-3-hydroxy-5-carboxylate. Hydroxyproline + NADP+ <=> L-1-Pyrroline-3-hydroxy-5-carboxylate + NADPH + H+ (R03293, EC 1.5.1.2). Catalysed by pyrroline-5-carboxylate reductase: NQK81_02730, proC.
L-Proline <=> D-Proline (R01255, EC 5.1.1.4). Catalysed by proline racemase: NQK81_04435.
UMP <=> UTP. UTP + H2O <=> UMP + Diphosphate (R00662, EC 3.6.1.-). Catalysed by nucleoside triphosphate pyrophosphatase: NQK81_18230.
UMP <=> Uridine. UMP + H2O <=> Uridine + Orthophosphate (R00963, EC 3.1.3.5). Catalysed by 5'-nucleotidase: NQK81_24685; 5'-nucleotidase: NQK81_29125; 5'/3'-nucleotidase: NQK81_05895, NQK81_43335.
UMP <=> Uracil. UMP + Diphosphate <=> Uracil + 5-Phospho-alpha-D-ribose 1-diphosphate (R00966, EC 2.4.2.9). Catalysed by uracil phosphoribosyltransferase: upp (NQK81_18450); pyrimidine operon attenuation protein / uracil phosphoribosyltransferase: pyrR (NQK81_08420).
Riboflavin <=> FMN. FMN + H2O <=> Riboflavin + Orthophosphate (R00548, EC 3.1.3.102). Catalysed by FMN hydrolase / 5-amino-6-(5-phospho-D-ribitylamino)uracil phosphatase: NQK81_01995.
Thiamin diphosphate <=> Thiamin monophosphate. Thiamin diphosphate + H2O <=> Thiamin monophosphate + Orthophosphate (R00615, EC 3.6.1.-). Catalysed by ribosome biogenesis GTPase / thiamine phosphate phosphatase: rsgA.
Thiamin diphosphate <=> Thiamin triphosphate. Thiamin diphosphate + ADP <=> Thiamin triphosphate + AMP (R11319, EC 2.7.4.3). Catalysed by adenylate kinase: NQK81_19405.
1-Phosphatidyl-D-myo-inositol <=> Inositol 1-phosphate. 1-Phosphatidyl-D-myo-inositol + H2O <=> Inositol 1-phosphate + 1,2-Diacyl-sn-glycerol (R03332, EC 3.1.4.3). Catalysed by phospholipase C: NQK81_08605, NQK81_15675.
Inositol 1-phosphate <=> myo-Inositol. Inositol 1-phosphate + H2O <=> myo-Inositol + Orthophosphate (R01185, EC 3.1.3.25). Catalysed by myo-inositol-1(or 4)-monophosphatase: NQK81_09420, NQK81_16245, NQK81_20260, NQK81_22230, NQK81_27510.
myo-Inositol <=> 2,4,6/3,5-Pentahydroxycyclohexanone. myo-Inositol + NAD+ <=> 2,4,6/3,5-Pentahydroxycyclohexanone + NADH + H+ (R01183, EC 1.1.1.18). Catalysed by myo-inositol 2-dehydrogenase / D-chiro-inositol 1-dehydrogenase: NQK81_36740.
2,4,6/3,5-Pentahydroxycyclohexanone <=> 3D-3,5/4-Trihydroxycyclohexane-1,2-dione. 2,4,6/3,5-Pentahydroxycyclohexanone <=> 3D-3,5/4-Trihydroxycyclohexane-1,2-dione + H2O (R02782, EC 4.2.1.44). Catalysed by inosose dehydratase: NQK81_36730.
3D-3,5/4-Trihydroxycyclohexane-1,2-dione <=> 5-Deoxy-D-glucuronate. 3D-3,5/4-Trihydroxycyclohexane-1,2-dione + H2O <=> 5-Deoxy-D-glucuronate (R08603, EC 3.7.1.22). Catalysed by 3D-(3,5/4)-trihydroxycyclohexane-1,2-dione acylhydrolase (decyclizing): iolD (NQK81_36700).
5-Deoxy-D-glucuronate <=> 2-Deoxy-5-keto-D-gluconic acid (R08503, EC 5.3.1.30). Catalysed by 5-deoxy-glucuronate isomerase: iolB (NQK81_36705).
1-Phosphatidyl-D-myo-inositol <=> Phosphatidyl-myo-inositol monomannoside. GDP-D-mannose + 1-Phosphatidyl-D-myo-inositol <=> GDP + Phosphatidyl-myo-inositol monomannoside (R12038, EC 2.4.1.345). Catalysed by phosphatidyl-myo-inositol alpha-mannosyltransferase: NQK81_43670.
Triacylated phosphatidyl-myo-inositol monomannoside <=> Triacylated phosphatidyl-myo-inositol dimannoside. GDP-D-mannose + Triacylated phosphatidyl-myo-inositol monomannoside <=> GDP + Triacylated phosphatidyl-myo-inositol dimannoside (R12041, EC 2.4.1.346). Catalysed by phosphatidyl-myo-inositol dimannoside synthase: NQK81_38135.
Triacylated phosphatidyl-myo-inositol dimannoside <=> Triacylated phosphatidyl-myo-inositol trimannoside. GDP-D-mannose + Triacylated phosphatidyl-myo-inositol dimannoside <=> GDP + Triacylated phosphatidyl-myo-inositol trimannoside (R11994, EC 2.4.1.-). Catalysed by alpha-1,6-mannosyltransferase: NQK81_20250.
Phosphatidyl-myo-inositol monomannoside <=> Phosphatidyl-myo-inositol dimannoside. GDP-D-mannose + Phosphatidyl-myo-inositol monomannoside <=> GDP + Phosphatidyl-myo-inositol dimannoside (R12040, EC 2.4.1.346). Catalysed by phosphatidyl-myo-inositol dimannoside synthase: NQK81_38135.
Menaquinone <=> Menaquinol. Menaquinone + H+ + NADH <=> Menaquinol + NAD+ (R02964, EC 1.6.5.2). Catalysed by NAD(P)H dehydrogenase (quinone): NQK81_18185; NAD(P)H dehydrogenase (quinone): wrbA (NQK81_11085); NAD(P)H dehydrogenase (quinone): NQK81_39725.
4-Hydroxybenzoate <=> 4-Hydroxybenzaldehyde. 4-Hydroxybenzaldehyde + NAD+ + H2O <=> 4-Hydroxybenzoate + NADH + H+ (R01293, EC 1.2.1.28). Catalysed by benzaldehyde dehydrogenase (NAD): NQK81_18275.
4-Hydroxybenzoate <=> 3,4-Dihydroxybenzoate. 4-Hydroxybenzoate + Oxygen + NADPH + H+ <=> 3,4-Dihydroxybenzoate + NADP+ + H2O (R01298, EC 1.14.13.2). Catalysed by p-hydroxybenzoate 3-monooxygenase: NQK81_04920, NQK81_16325.
2-Polyprenyl-6-methoxy-1,4-benzoquinone <=> 2-Polyprenyl-3-methyl-6-methoxy-1,4-benzoquinone. 2-Polyprenyl-6-methoxy-1,4-benzoquinone + S-Adenosyl-L-methionine <=> 2-Polyprenyl-3-methyl-6-methoxy-1,4-benzoquinone + S-Adenosyl-L-homocysteine (R08774). Catalysed by demethylmenaquinone methyltransferase / 2-methoxy-6-polyprenyl-1,4-benzoquinol methylase: NQK81_20240.
Links Ubiquinol and Ubiquinone. 2 Ubiquinol + Oxygen + 4 H+ <=> 2 Ubiquinone + 2 H2O + 4 H+ (R11325, EC 7.1.1.7). Catalysed by cytochrome bd ubiquinol oxidase subunit I: NQK81_17700, NQK81_26465; cytochrome bd ubiquinol oxidase subunit II: cydB (NQK81_26470).
meso-2,6-Diaminoheptanedioate <=> UDP-N-acetylmuramoyl-L-alanyl-gamma-D-glutamyl-meso-2,6-diaminopimelate. ATP + UDP-N-acetylmuramoyl-L-alanyl-D-glutamate + meso-2,6-Diaminoheptanedioate <=> ADP + Orthophosphate + UDP-N-acetylmuramoyl-L-alanyl-gamma-D-glutamyl-meso-2,6-diaminopimelate (R02788, EC 6.3.2.13). Catalysed by UDP-N-acetylmuramoyl-L-alanyl-D-glutamate--2,6-diaminopimelate ligase: NQK81_10875.
UDP-N-acetylmuramoyl-L-alanyl-gamma-D-glutamyl-meso-2,6-diaminopimelate <=> UDP-N-acetylmuramoyl-L-alanyl-D-glutamyl-6-carboxy-L-lysyl-D-alanyl-D-alanine. ATP + UDP-N-acetylmuramoyl-L-alanyl-gamma-D-glutamyl-meso-2,6-diaminopimelate + D-Alanyl-D-alanine <=> ADP + Orthophosphate + UDP-N-acetylmuramoyl-L-alanyl-D-glutamyl-6-carboxy-L-lysyl-D-alanyl-D-alanine (R04617, EC 6.3.2.10). Catalysed by UDP-N-acetylmuramoyl-tripeptide--D-alanyl-D-alanine ligase: NQK81_10870.
UDP-N-acetylmuramoyl-L-alanyl-D-glutamyl-6-carboxy-L-lysyl-D-alanyl-D-alanine <=> Undecaprenyl-diphospho-N-acetylmuramoyl-L-alanyl-D-glutamyl-meso-2,6-diaminopimeloyl-D-alanyl-D-alanine. UDP-N-acetylmuramoyl-L-alanyl-D-glutamyl-6-carboxy-L-lysyl-D-alanyl-D-alanine + di-trans,poly-cis-Undecaprenyl phosphate <=> UMP + Undecaprenyl-diphospho-N-acetylmuramoyl-L-alanyl-D-glutamyl-meso-2,6-diaminopimeloyl-D-alanyl-D-alanine (R05630, EC 2.7.8.13). Catalysed by phospho-N-acetylmuramoyl-pentapeptide-transferase: mraY (NQK81_10865).
Undecaprenyl-diphospho-N-acetylmuramoyl-L-alanyl-D-glutamyl-meso-2,6-diaminopimeloyl-D-alanyl-D-alanine <=> Undecaprenyl-diphospho-N-acetylmuramoyl-(N-acetylglucosamine)-L-alanyl-D-glutamyl-meso-2,6-diaminopimeloyl-D-alanyl-D-alanine. Undecaprenyl-diphospho-N-acetylmuramoyl-L-alanyl-D-glutamyl-meso-2,6-diaminopimeloyl-D-alanyl-D-alanine + UDP-N-acetyl-alpha-D-glucosamine <=> Undecaprenyl-diphospho-N-acetylmuramoyl-(N-acetylglucosamine)-L-alanyl-D-glutamyl-meso-2,6-diaminopimeloyl-D-alanyl-D-alanine + UDP (R05032, EC 2.4.1.227). Catalysed by UDP-N-acetylglucosamine--N-acetylmuramyl-(pentapeptide) pyrophosphoryl-undecaprenol N-acetylglucosamine transferase: NQK81_02280, murG (NQK81_10850).
Sucrose <=> D-Glucose + D-Fructose. Sucrose + H2O <=> D-Fructose + D-Glucose (R00801, EC 3.2.1.20). Catalysed by alpha-glucosidase: NQK81_04985, NQK81_13090.
UDP-glucose <=> alpha,alpha'-Trehalose 6-phosphate. UDP-glucose + alpha-D-Glucose 6-phosphate <=> UDP + alpha,alpha'-Trehalose 6-phosphate (R02737, EC 2.4.1.15). Catalysed by trehalose 6-phosphate synthase: NQK81_22310, NQK81_43490.
Cellulose <=> Cellobiose. Cellulose + H2O <=> Cellulose + Cellobiose (R02886, EC 3.2.1.91). Catalysed by cellulose 1,4-beta-cellobiosidase: NQK81_44785.
Cellobiose <=> D-Glucose. Cellobiose + H2O <=> 2 D-Glucose (R00306, EC 3.2.1.21). Catalysed by beta-glucosidase: NQK81_18225, NQK81_42610, NQK81_43330; beta-glucosidase: NQK81_03280, NQK81_26040, NQK81_29785, NQK81_40500, NQK81_44505, NQK81_44855.
Cellulose <=> Cellodextrin. Cellulose + H2O <=> Cellulose + Cellodextrin (R11307, EC 3.2.1.4). Catalysed by endoglucanase: NQK81_03260, NQK81_17740, NQK81_22335, NQK81_38890, NQK81_39390, NQK81_39395.
Cellodextrin <=> Cellobiose. Cellodextrin + (n-2) H2O <=> (n-2) D-Glucose + Cellobiose (R02887, EC 3.2.1.21). Catalysed by beta-glucosidase: NQK81_18225, NQK81_42610, NQK81_43330; beta-glucosidase: NQK81_03280, NQK81_26040, NQK81_29785, NQK81_40500, NQK81_44505, NQK81_44855.
Cellodextrin <=> Cellobiose (R11308, EC 3.2.1.4, 3.2.1.91). Catalysed by endoglucanase: NQK81_03260, NQK81_17740, NQK81_22335, NQK81_38890, NQK81_39390, NQK81_39395; cellulose 1,4-beta-cellobiosidase: NQK81_44785.
beta-D-Glucoside <=> D-Glucose. beta-D-Glucoside + H2O <=> D-Glucose + ROH (R03527, EC 3.2.1.21). Catalysed by beta-glucosidase: NQK81_18225, NQK81_42610, NQK81_43330; beta-glucosidase: NQK81_03280, NQK81_26040, NQK81_29785, NQK81_40500, NQK81_44505, NQK81_44855.
D-Glucuronolactone <=> D-Glucarate. D-Glucuronolactone + NAD+ + 2 H2O <=> D-Glucarate + NADH + H+ (R02957, EC 1.2.1.3). Catalysed by aldehyde dehydrogenase (NAD+): NQK81_00115, NQK81_00565, NQK81_18475, NQK81_28150.
D-Glucarate <=> 5-Dehydro-4-deoxy-D-glucarate. D-Glucarate <=> 5-Dehydro-4-deoxy-D-glucarate + H2O (R02752, EC 4.2.1.40). Catalysed by glucarate dehydratase: NQK81_41970.
5-Dehydro-4-deoxy-D-glucarate <=> 2,5-Dioxopentanoate. 5-Dehydro-4-deoxy-D-glucarate <=> 2,5-Dioxopentanoate + H2O + CO2 (R02279, EC 4.2.1.41). Catalysed by 5-dehydro-4-deoxyglucarate dehydratase: NQK81_41965.
D-Glucarate <=> 2-Dehydro-3-deoxy-D-glucarate. D-Glucarate <=> 2-Dehydro-3-deoxy-D-glucarate + H2O (R08056, EC 4.2.1.40). Catalysed by glucarate dehydratase: NQK81_41970.
L-Arabinose <=> L-Ribulose (R01761, EC 5.3.1.4). Catalysed by L-arabinose isomerase: araA (NQK81_44565).
O-Succinyl-L-homoserine <=> 2-Oxobutanoate. O-Succinyl-L-homoserine + H2O <=> 2-Oxobutanoate + Succinate + Ammonia (R00999, EC 2.5.1.48). Catalysed by cystathionine gamma-synthase: NQK81_25915, NQK81_31400.
O-Succinyl-L-homoserine <=> L-Homocysteine. O-Succinyl-L-homoserine + Hydrogen sulfide <=> L-Homocysteine + Succinate (R01288, EC 2.5.1.48). Catalysed by cystathionine gamma-synthase: NQK81_25915, NQK81_31400.
Indole-3-acetaldehyde <=> Indole-3-acetate. Indole-3-acetaldehyde + NAD+ + H2O <=> Indole-3-acetate + NADH + H+ (R02678, EC 1.2.1.3). Catalysed by aldehyde dehydrogenase (NAD+): NQK81_00115, NQK81_00565, NQK81_18475, NQK81_28150.
(Indol-3-yl)acetamide <=> Indole-3-acetate. (Indol-3-yl)acetamide + H2O <=> Indole-3-acetate + Ammonia (R03096, EC 3.5.1.4, 3.5.1.-). Catalysed by amidase: NQK81_07005, NQK81_13535, NQK81_16815, NQK81_20695, NQK81_31330, NQK81_41935, NQK81_45005; indoleacetamide hydrolase: NQK81_35685.
Phenylacetyl-CoA <=> Phenylacetic acid. Phenylacetyl-CoA + H2O <=> Phenylacetic acid + CoA (R09840, EC 3.1.2.-). Catalysed by acyl-CoA thioesterase: paaI (NQK81_14775).
L-Formylkynurenine <=> Formylanthranilate. L-Formylkynurenine + H2O <=> Formylanthranilate + L-Alanine (R03936, EC 3.7.1.3). Catalysed by kynureninase: kynU.
Anthranilate <=> L-Kynurenine. L-Kynurenine + H2O <=> Anthranilate + L-Alanine (R00987, EC 3.7.1.3). Catalysed by kynureninase: kynU.
3-Hydroxyanthranilate <=> Cinnavalininate. 2 3-Hydroxyanthranilate + 4 Oxygen <=> Cinnavalininate + 2 Superoxide + 2 Hydrogen peroxide + 2 H+ (R02670, EC 1.11.1.21, 1.11.1.6). Catalysed by catalase: NQK81_06720, NQK81_23290; catalase-peroxidase: katG.
Nicotinate D-ribonucleotide <=> Nicotinate. Nicotinate D-ribonucleotide + Diphosphate + ADP + Orthophosphate <=> Nicotinate + 5-Phospho-alpha-D-ribose 1-diphosphate + ATP + H2O + H+ (R01724, EC 6.3.4.21). Catalysed by nicotinate phosphoribosyltransferase: NQK81_33325.
Nicotinate <=> Nicotinamide. Nicotinamide + H2O <=> Nicotinate + Ammonia (R01268, EC 3.5.1.19). Catalysed by nicotinamidase/pyrazinamidase: NQK81_33320.
Nicotinate D-ribonucleotide <=> Deamino-NAD+. Deamino-NAD+ + H2O <=> AMP + Nicotinate D-ribonucleotide (R03004, EC 3.6.1.22). Catalysed by NAD+ diphosphatase: nudC (NQK81_17165).
Nicotinate D-ribonucleotide <=> Nicotinate D-ribonucleoside. Nicotinate D-ribonucleotide + H2O <=> Nicotinate D-ribonucleoside + Orthophosphate (R03346, EC 3.1.3.5). Catalysed by 5'-nucleotidase: NQK81_24685; 5'-nucleotidase: NQK81_29125; 5'/3'-nucleotidase: NQK81_05895, NQK81_43335.
Nicotinate D-ribonucleoside <=> Nicotinate. Nicotinate D-ribonucleoside + Orthophosphate <=> Nicotinate + alpha-D-Ribose 1-phosphate + H+ (R02295, EC 2.4.2.1). Catalysed by purine-nucleoside phosphorylase: NQK81_18370.
NAD+ <=> NADP+. ATP + NAD+ <=> ADP + NADP+ (R00104, EC 2.7.1.23). Catalysed by NAD+ kinase: NQK81_41655.
NAD+ <=> Nicotinamide. NAD+ + Histone N6-acetyl-L-lysine + H2O <=> Nicotinamide + Histone-L-lysine + O-Acetyl-ADP-ribose + H+ (R10633, EC 2.3.1.286). Catalysed by NAD-dependent protein deacetylase/lipoamidase: NQK81_37865.
NAD+ <=> Nicotinamide. NAD+ + Protein N6-acetyl-L-lysine + H2O <=> Nicotinamide + Protein lysine + O-Acetyl-ADP-ribose + H+ (R10634, EC 2.3.1.286). Catalysed by NAD-dependent protein deacetylase/lipoamidase: NQK81_37865.
NAD+ <=> NADP+. NADPH + NAD+ + H+ <=> NADP+ + NADH + H+ (R13176, EC 7.1.1.1). Catalysed by proton-translocating NAD(P)+ transhydrogenase subunit alpha: NQK81_37635, NQK81_37640; proton-translocating NAD(P)+ transhydrogenase subunit beta: NQK81_37645.
dGDP <=> dGTP. dGTP + Pyruvate <=> dGDP + Phosphoenolpyruvate (R01858, EC 2.7.1.40). Catalysed by pyruvate kinase: pyk.
dGDP <=> dGMP. ATP + dGMP <=> ADP + dGDP (R02090, EC 2.7.4.8). Catalysed by guanylate kinase: gmk.
dCDP <=> dCMP. ATP + dCMP <=> ADP + dCDP (R01665, EC 2.7.4.25). Catalysed by CMP/dCMP kinase: cmk.
Links Enzyme N6-(lipoyl)lysine + 4-Methyl-2-oxopentanoate and [Dihydrolipoyllysine-residue (2-methylpropanoyl)transferase] S-(3-methylbutanoyl)dihydrolipoyllysine. 4-Methyl-2-oxopentanoate + Enzyme N6-(lipoyl)lysine <=> [Dihydrolipoyllysine-residue (2-methylpropanoyl)transferase] S-(3-methylbutanoyl)dihydrolipoyllysine + CO2 (R01702, EC 1.2.4.4). Catalysed by 2-oxoisovalerate dehydrogenase E1 component subunit alpha: pdhA; 2-oxoisovalerate dehydrogenase E1 component subunit beta: NQK81_24855, NQK81_45185.
GDP-mannose <=> GDP-D-mannuronate. GDP-mannose + H2O + 2 NAD+ <=> GDP-D-mannuronate + 2 NADH + 2 H+ (R00880, EC 1.1.1.132). Catalysed by GDP-mannose 6-dehydrogenase: NQK81_20050.
L-Alanine <=> Pyruvate. L-Alanine + NAD+ + H2O <=> Pyruvate + Ammonia + NADH + H+ (R00396, EC 1.4.1.1). Catalysed by alanine dehydrogenase: ald (NQK81_32230), ald (NQK81_43090).
L-Alanine <=> D-Alanine (R00401, EC 5.1.1.1). Catalysed by alanine racemase: alr (NQK81_19185).
Formyl-CoA + Oxalate <=> Oxalyl-CoA + Formate. Formyl-CoA + Oxalate <=> Formate + Oxalyl-CoA (R07290, EC 2.8.3.16). Catalysed by formyl-CoA transferase: frc (NQK81_44200).
L-Citrulline <=> L-Arginine. L-Arginine + H2O <=> L-Citrulline + Ammonia (R00552, EC 3.5.3.6). Catalysed by arginine deiminase: NQK81_26400.
